Peptidoglycan biosynthesis in Fibrobacter succinogenes subsp. succinogenes S85
Subsystem of KBase model GCF_000146505.1, a genome-scale metabolic model of Fibrobacter succinogenes subsp. succinogenes S85. It holds 5 reactions and 3 genes.
The model file names no subsystems; reactions are grouped by the subsystem or pathway that their identifiers have in BiGG, VMH, KEGG or MetaCyc, so a group may be only a fragment of its pathway.

1. Undecaprenyl-diphosphate phosphohydrolase (rxn03901_c0), EC 3.6.1.27
   H2O + Bactoprenyl diphosphate → Phosphate + 2 H+ + Undecaprenylphosphate  (cytosol)
   Genes: FSU_RS03195
   KEGG R05627

2. UDPMurAc(oyl-L-Ala-D-gamma-Glu-L-Lys-D-Ala-D-Ala):undecaprenyl-phosphate phospho-N-acetylmuramoyl-pentapeptide-transferase (rxn03903_c0), EC 2.7.8.13
   Undecaprenylphosphate + UDPMurAc(oyl-L-Ala-D-gamma-Glu-L-Lys-D-Ala-D-Ala) ⇌ UMP + MurAc(oyl-L-Ala-D-gamma-Glu-L-Lys-D-Ala-D-Ala)-diphospho- undecaprenol  (cytosol)
   Genes: FSU_RS03060
   KEGG R05629

3. UDP-N-acetylmuramoyl-L-alanyl-gamma-D-glutamyl-meso-2,6-diaminopimeloyl-D-alanyl-D-alanine:undecaprenyl-phosphate phospho-N-acetylmuramoyl-pentapeptide-transferase (rxn03904_c0), EC 2.7.8.13
   Undecaprenylphosphate + UDP-N-acetylmuramoyl-L-alanyl-D-glutamyl-6-carboxy-L-lysyl-D-alanyl- D-alanine ⇌ UMP + Undecaprenyl-diphospho-N-acetylmuramoyl-L-alanyl-D-glutamyl-meso-2-6-diaminopimeloyl-D-alanyl-D-alanine  (cytosol)
   Genes: FSU_RS03060
   KEGG R05630

4. UDP-N-acetyl-D-glucosamine:undecaprenyl-diphospho-N-acetylmuramoyl-L-alanyl-gamma-D-glutamyl-meso-2,6-diaminopimeloyl-D-alanyl-D-alanine 4-beta-N-acetylglucosaminlytransferase (rxn03408_c0), EC 2.4.1.227
   UDP-N-acetylglucosamine + Undecaprenyl-diphospho-N-acetylmuramoyl-L-alanyl-D-glutamyl-meso-2-6-diaminopimeloyl-D-alanyl-D-alanine ⇌ UDP + Undecaprenyl-diphospho-N-acetylmuramoyl--N-acetylglucosamine-L-ala-D-glu-meso-2-6-diaminopimeloyl-D-ala-D-ala  (cytosol)
   Genes: FSU_RS04695
   KEGG R05032

5. UDP-N-acetyl-D-glucosamine:N-acetyl-alpha-D-muramyl(oyl-L-Ala-gamma-D-Glu-L-Lys-D-Ala-D-Ala)-diphosphoundecaprenol 4-beta-N-acetylglucosaminlytransferase (rxn03933_c0), EC 2.4.1.227
   UDP-N-acetylglucosamine + MurAc(oyl-L-Ala-D-gamma-Glu-L-Lys-D-Ala-D-Ala)-diphospho- undecaprenol ⇌ UDP + Undecaprenyl-diphospho-N-acetylmuramoyl-(N-acetylglucosamine)-L-alanyl-gamma-D-glutamyl-L-lysyl-D-alanyl-D-alanine  (cytosol)
   Genes: FSU_RS04695
   KEGG R05662